Citrate cycle (TCA cycle) - Helicobacter pylori P12
KEGG pathway hpp00020
Organism: Helicobacter pylori P12 (Prokaryotes > Bacteria > Campylobacterota > Helicobacter)
Projected from a reference pathway through KEGG orthologs, so not all of it need apply to this organism.
Class: Metabolism > Carbohydrate metabolism

[Citrate cycle, first carbon oxidation, oxaloacetate => 2-oxoglutarate (module M00010, complete in this genome)]
1) Oxaloacetate + Acetyl-CoA <=> Citrate. Citrate + CoA <=> Acetyl-CoA + H2O + Oxaloacetate (R00351, EC 2.3.3.1). Catalysed by citrate synthase: gltA (HPP12_0022).
2) Citrate <=> Isocitrate. Citrate <=> cis-Aconitate + H2O (R01325, EC 4.2.1.3). Catalysed by aconitate hydratase 2 / 2-methylisocitrate dehydratase: acnB (HPP12_0788). Then: Isocitrate <=> cis-Aconitate + H2O (R01900, EC 4.2.1.3). Catalysed by aconitate hydratase 2 / 2-methylisocitrate dehydratase: acnB. Alternatively: Citrate <=> Isocitrate (R01324, EC 4.2.1.3). Catalysed by aconitate hydratase 2 / 2-methylisocitrate dehydratase: acnB.
3) Isocitrate => 2-Oxoglutarate. Isocitrate + NADP+ <=> Oxalosuccinate + NADPH + H+ (R01899, EC 1.1.1.42). Catalysed by isocitrate dehydrogenase: icd (HPP12_0023). Then: Oxalosuccinate <=> 2-Oxoglutarate + CO2 (R00268, EC 1.1.1.42). Catalysed by isocitrate dehydrogenase: icd. Alternatively: Isocitrate + NADP+ <=> 2-Oxoglutarate + CO2 + NADPH + H+ (R00267, EC 1.1.1.42). Catalysed by isocitrate dehydrogenase: icd.

[Citrate cycle (TCA cycle, Krebs cycle) (module M00009, partly present)]
1) Acetyl-CoA + Oxaloacetate <=> Citrate. Reaction R00351 (gltA), as in step 1 of module M00010.
2) Citrate <=> Isocitrate. Reaction R01325 (acnB), as in step 2 of module M00010. Then: Reaction R01900 (acnB), as in step 2 of module M00010. Alternatively: Reaction R01324 (acnB), as in step 2 of module M00010.
3) Isocitrate => 2-Oxoglutarate. Reaction R01899 (icd), as in step 3 of module M00010. Then: Reaction R00268 (icd), as in step 3 of module M00010. Alternatively: Reaction R00267 (icd), as in step 3 of module M00010.
4) 2-Oxoglutarate + Enzyme N6-(lipoyl)lysine => [Dihydrolipoyllysine-residue succinyltransferase] S-succinyldihydrolipoyllysine. Reaction R00621 then R03316 or R01700. No gene is listed for this step.
5) [Dihydrolipoyllysine-residue succinyltransferase] S-succinyldihydrolipoyllysine <=> Succinyl-CoA + Enzyme N6-(dihydrolipoyl)lysine. Reaction R02570. No gene is listed for this step.
6) Enzyme N6-(dihydrolipoyl)lysine <=> Enzyme N6-(lipoyl)lysine. Reaction R07618. No gene is listed for this step.
Alternative to steps 4-5: 2-Oxoglutarate <=> Succinyl-CoA. 2 Reduced ferredoxin + Succinyl-CoA + CO2 + 2 H+ <=> 2 Oxidized ferredoxin + 2-Oxoglutarate + CoA (R01197, EC 1.2.7.11, 1.2.7.3). Catalysed by 2-oxoglutarate/2-oxoacid ferredoxin oxidoreductase subunit alpha: oorA (HPP12_0596); 2-oxoglutarate/2-oxoacid ferredoxin oxidoreductase subunit beta: oorB (HPP12_0597); 2-oxoglutarate ferredoxin oxidoreductase subunit delta: oorD (HPP12_0595); 2-oxoglutarate ferredoxin oxidoreductase subunit gamma: oorC (HPP12_0598).
7) Succinyl-CoA <=> Succinate. Reaction R00405 or R00432 or R00727 or R10343. No gene is listed for this step.
8) Succinate <=> Fumarate. Quinone + Succinate <=> Hydroquinone + Fumarate (R02164, EC 1.3.5.1). Catalysed by succinate dehydrogenase flavoprotein subunit: frdA (HPP12_0193); succinate dehydrogenase iron-sulfur subunit: frdB (HPP12_0192); succinate dehydrogenase subunit C: frdC (HPP12_0194).
9) Fumarate <=> (S)-Malate. (S)-Malate <=> Fumarate + H2O (R01082, EC 4.2.1.2). Catalysed by fumarate hydratase, class II: fumC (HPP12_1289).
10) (S)-Malate => Oxaloacetate. (S)-Malate + Quinone <=> Oxaloacetate + Hydroquinone (R00361, EC 1.1.5.4). Catalysed by malate dehydrogenase (quinone): HPP12_0089.

[Further reactions]
Pyruvate <=> Acetyl-CoA. 2 Reduced ferredoxin + Acetyl-CoA + CO2 + 2 H+ <=> 2 Oxidized ferredoxin + Pyruvate + CoA (R01196, EC 1.2.7.1, 1.2.7.11). Catalysed by pyruvate ferredoxin oxidoreductase alpha subunit: porA (HPP12_1075); pyruvate ferredoxin oxidoreductase beta subunit: porB (HPP12_1076); pyruvate ferredoxin oxidoreductase delta subunit: porD (HPP12_1074); pyruvate ferredoxin oxidoreductase gamma subunit: porG (HPP12_1073); 2-oxoglutarate/2-oxoacid ferredoxin oxidoreductase subunit alpha: oorA; 2-oxoglutarate/2-oxoacid ferredoxin oxidoreductase subunit beta: oorB.

[Modules complete in this genome]
Citrate cycle, first carbon oxidation, oxaloacetate => 2-oxoglutarate (M00010)
Pyruvate oxidation, pyruvate => acetyl-CoA (M00307)
